Oxidative Phosphorylation in Bifidobacterium thermophilum RBL67
Subsystem of KBase model GCF_000347695.1, a genome-scale metabolic model of Bifidobacterium thermophilum RBL67. It holds 6 reactions and 7 genes.
The model file names no subsystems; reactions are grouped by the subsystem or pathway that their identifiers have in BiGG, VMH, KEGG or MetaCyc, so a group may be only a fragment of its pathway.

reaction | equation | compartment | EC | gene rule | PMID
succinate dehyrdogenase | FADH2 + Ubiquinone-8 → FAD + H+ + Ubiquinol-8 | cytosol | - | D805_RS03485 and D805_RS03490 | -
NADH dehydrogenase (menaquinone-8 & 0 protons) | NADH + H+ + Menaquinone 8 → NAD + Menaquinol 8 | cytosol | 1.6.5.3 | D805_RS04465 | -
quinone reductase | NADH + H+ + 2-Demethylmenaquinone 8 → NAD + 2-Demethylmenaquinol 8 | cytosol | 1.6.5.2, 1.6.5.3 | D805_RS04465 | -
NAD(P) transhydrogenase | NADH [cytosol] + NADP [cytosol] + 2 H+ [extracellular space] ⇌ NAD [cytosol] + NADPH [cytosol] + 2 H+ [cytosol] | several | 1.6.1.1 | D805_RS04455 and D805_RS04460 and D805_RS04450 | -
lactate oxidation | L-Lactate + Ubiquinone-8 → Pyruvate + Ubiquinol-8 | cytosol | 1.1.2.3 | D805_RS02670 | -
L-Lactate dehydrogenase (menaquinone) | L-Lactate + Menaquinone 8 → Pyruvate + Menaquinol 8 | cytosol | 1.1.2.3 | D805_RS02670 | -

Genes: D805_RS03485, D805_RS03490, D805_RS04465, D805_RS04455, D805_RS04460, D805_RS04450, D805_RS02670